# Carbapenem biosynthesis - Lysinibacillus sp. Ag94
KEGG pathway lyq00332
Organism: Lysinibacillus sp. Ag94 (Prokaryotes > Bacteria > Bacilli > Lysinibacillus)
Projected from a reference pathway through KEGG orthologs, so not all of it need apply to this organism.
Only part of this genome's gene assignments is listed here.
Class: Metabolism > Biosynthesis of other secondary metabolites

[Reactions]
L-Glutamate => L-Glutamyl 5-phosphate. ATP + L-Glutamate <=> ADP + L-Glutamyl 5-phosphate (R00239, EC 2.7.2.11). Catalysed by glutamate 5-kinase: proB (MY533_07530).
